AGORA2 Enterococcus faecium E980: Sulfur metabolism
Organism: Enterococcus faecium E980
6 reactions and 14 genes.

reaction | equation | compartment | EC | gene rule | PMID
S-Alkyl-L-cysteine S-oxide alkyl-sulfenate-lyase | S-Alkyl-L-cysteine S-oxide ⇌ 2-aminoacrylic acid + Alkyl sulfenate | cytosol | - | EFME980_RS08230 or WP_002292688.1 or WP_025477503.1 | -
thiol-containing-reductant:hydroperoxide oxidoreductase | 2 Aryl thiol + Hydroperoxide ⇌ H2O + alcohol + Oxidized thiol-containing reductant (R-S-S-R) | cytosol | - | WP_002290708.1 or WP_002292163.1 | -
2-mercaptoethanesulfonate,acetoacetate:NADP+ oxidoreductase | Acetoacetate + Coenzyme M + NADP+ ⇌ CO2 + NADPH + 2-(2-Oxopropylthio)ethanesulfonate | cytosol | - | WP_002291688.1 | -
S-Methyl-3-phospho-1-thio-D-glycerate phosphohydrolase | H2O + S-Methyl-3-phospho-1-thio-D-glycerate ⇌ H+ + S-Methyl-1-thio-D-glycerate + phosphate | cytosol | - | WP_002291998.1 | -
Thioredoxin reductase (EC 1.8.1.9) | H+ + NADPH + Oxidized thioredoxin ⇌ NADP+ + Reduced thioredoxin | cytosol | 1.8.1.9 | EFME980_RS10380 or EFME980_RS08240 | -
Thiosulfate thiol sulfurtransferase | 2 Reduced glutathione + thiosulfate(2-) ⇌ Oxidized glutathione + Hydrogen sulfide + Sulfite | cytosol | - | WP_002291210.1 or E6A31_RS02360 [WP_002286736.1] or EFME980_RS08845 or EFME980_RS04870 or WP_002291172.1 | -

Genes: EFME980_RS08230, WP_002292688.1, WP_025477503.1, WP_002290708.1, WP_002292163.1, WP_002291688.1, WP_002291998.1, EFME980_RS10380, EFME980_RS08240, WP_002291210.1, E6A31_RS02360, EFME980_RS08845, EFME980_RS04870, WP_002291172.1